AGORA2 Bacillus cereus VD169: Glutathione metabolism
Organism: Bacillus cereus VD169
9 reactions and 15 genes.

reaction | equation | compartment | EC | gene rule | PMID
Alanyl Aminopeptidase (Cys-Gly) | L-cysteinylglycine + H2O → L-cysteine + Glycine | cytosol | 3.4.11.1, 3.4.11.2, 3.4.11.23, 3.4.13.-, 3.4.13.18 | (IKA_RS07320 or IKA_RS25660 or WP_000022484.1 or IKA_RS00285) or IKA_RS23640 or (IKA_RS19765 or IKA_RS18085) or IKA_RS11280 | -
Gamma-Glutamylcysteine Synthetase | ATP + L-cysteine + L-glutamate → ADP + gamma-L-Glutamyl-L-cysteine + H+ + phosphate | cytosol | 6.3.2.2 | - | -
Glutathione Synthetase | ATP + gamma-L-Glutamyl-L-cysteine + Glycine → ADP + Reduced glutathione + H+ + phosphate | cytosol | 6.3.2.3 | - | -
glutathione:NADP+ oxidoreductase (CoA-acylating) | CoA + Reduced glutathione + NADP+ ⇌ CoA-glutathione + NADPH | cytosol | - | IKA_RS03520 or WP_000087550.1 | -
Glutathione: 15-HPETE oxidoreductase | 15(S)-HPETE(1-) + 2 Reduced glutathione ⇌ Oxidized glutathione + H2O + (15S)-15-Hydroxy-5,8,11-cis-13-trans-eicosatetraenoate | cytosol | - | WP_000219441.1 | -
Glutathione Peroxidase | 2 Reduced glutathione + Hydrogen peroxide → Oxidized glutathione + 2 H2O | cytosol | 1.11.1.9 | WP_000219441.1 or WP_000219441.1 | -
5-Oxoproline Amidohydrolase (ATP-Hydrolysing) (Ir) | 5-oxoprolinate + ATP + 2 H2O → ADP + L-glutamate + H+ + phosphate | cytosol | 3.5.2.9 | IKA_RS25720 or WP_001209831.1 | -
Gamma-glutamyltransferase | L-cysteinylglycine + L-glutamate → Reduced glutathione + H2O | cytosol | 2.3.2.2 | - | -
trypanothione:hydroperoxide oxidoreductase | N1,N8-Bis(glutathionyl)spermidine + Hydroperoxide ⇌ H2O + ROH + Trypanothione disulfide | cytosol | - | WP_000633710.1 or WP_000924420.1 | -

Genes: IKA_RS07320, IKA_RS25660, WP_000022484.1, IKA_RS00285, IKA_RS23640, IKA_RS19765, IKA_RS18085, IKA_RS11280, IKA_RS03520, WP_000087550.1, WP_000219441.1, IKA_RS25720, WP_001209831.1, WP_000633710.1, WP_000924420.1